AGORA2 Bacteroides vulgatus ERR1022411: Urea cycle
Organism: Bacteroides vulgatus ERR1022411
7 reactions and 3 genes.

- Acetyl-CoA + L-glutamate → N-acetyl-L-glutamate(2-) + Coenzyme A + proton in the cytosol. N-acetylglutamate synthase (EC 2.3.1.1), no gene assigned. MetaNetX MNXR30582.
- N(2)-acetyl-L-ornithine + Water ⇌ Acetate + Ornithine in the cytosol. Acetylornithine deacetylase, reversible (EC 3.5.1.14, 3.5.1.16), encoded by ERR1022411.contigs.RAST.CDS.164. MetaNetX MNXR30607.
- Carbamoyl phosphate + Ornithine ⇌ L-citrulline + proton + hydrogenphosphate in the cytosol. ornithine carbamoyltransferase (EC 2.1.3.3), encoded by ERR1022411.contigs.RAST.CDS.3445. MetaNetX MNXR51003.
- proton + Ornithine → Carbon dioxide + Putrescine in the cytosol. Ornithine Decarboxylase (EC 4.1.1.17), no gene assigned. Rhea 22967; KEGG R00670; MetaNetX MNXR102209.
- S-Adenosylmethioninamine + Putrescine → 5-Methylthioadenosine + proton + Spermidine in the cytosol. Spermidine Synthase (EC 2.5.1.16), no gene assigned. KEGG R01920; MetaNetX MNXR95860.
- 2-acetamido-5-oxopentanoate + Nicotinamide adenine dinucleotide phosphate + hydrogenphosphate ⇌ N-acetyl-L-gamma-glutamyl phosphate(3-) + proton + Nicotinamide adenine dinucleotide phosphate - reduced in the cytosol. N-acetyl-g-glutamyl-phosphate reductase (EC 1.2.1.38), encoded by ERR1022411.contigs.RAST.CDS.1723. MetaNetX MNXR571.
- L-Glutamate 5-semialdehyde → 1-Pyrroline-5-carboxylate + Water + proton in the cytosol. L-Glutamate 5-Semialdehyde Dehydratase (Spontaneous), no gene assigned. Rhea 28237; KEGG R03314; MetaNetX MNXR99897.